S. cerevisiae genome-scale model (desmondlun/MOST): Nitrogen metabolism
Organism: an organism or community that the file does not name
3 reactions.

1. Urea carboxylase (DUR1_1), EC 6.3.4.6
   ATP + CO2 + urea <=> ADP + phosphate + urea-1-carboxylate  (cytosol)

2. Allophanate hydrolase (DUR1_2), EC 3.5.1.54
   urea-1-carboxylate => 2 CO2 + 2 NH3  (cytosol)

3. Probable hydrolase NIT2 (NIT2_1), EC 3.5.-.-
   indole-3-acetonitrile => indoleacetate + NH3  (cytosol)